Reactions with no subsystem in Komagataella phaffii GS115 (part 101 of 129)
Subsystem of modelPP_HSA (edkerk/pcSecYeastSpecies), a genome-scale metabolic model of Komagataella phaffii GS115. It holds 18092 reactions and 849 genes.

reaction | equation | compartment | EC | gene rule | PMID
r_PAS_chr3_0257_peptide_translation | 1010 H2O + 505 ATP + 505 GTP + 5 L-Tyrosyl-tRNA(Tyr) + 17 L-Alanyl-tRNA(Ala) + 13 L-Arginyl-tRNA(Arg) + 7 L-Asparaginyl-tRNA(Asn) + 4 L-Cysteinyl-tRNA(Cys) + 14 L-Glutaminyl-tRNA(Gln) + 17 Glycyl-tRNA(Gly) + 5 L-Histidyl-tRNA(His) + 16 L-Isoleucyl-tRNA(Ile) + 25 L-Leucyl-tRNA(Leu) + 23 L-Lysine-tRNA (Lys) + 9 L-Methionyl-tRNA (Met) + 4 L-Phenylalanyl-tRNA(Phe) + 17 L-Prolyl-tRNA(Pro) + 12 L-Seryl-tRNA(Ser) + 10 L-Threonyl-tRNA(Thr) + 2 L-Tryptophanyl-tRNA(Trp) + 16 L-Valyl-tRNA(Val) + 17 L-Aspartyl-tRNA(Asp) + 19 L-Glutamyl-tRNA(Glu) => 1010 H+ + 1010 Phosphate + 505 ADP + 505 GDP + 5 tRNA(Tyr) + 17 tRNA(Ala) + 13 tRNA(Arg) + 7 tRNA(Asn) + 4 tRNA(Cys) + 14 tRNA(Gln) + 17 tRNA(Gly) + 5 tRNA(His) + 16 tRNA(Ile) + 25 tRNA(Leu) + 23 tRNA(Lys) + 9 tRNA(Met) + 4 tRNA(Phe) + 17 tRNA(Pro) + 12 tRNA(Ser) + 10 tRNA(Thr) + 2 tRNA(Trp) + 16 tRNA(Val) + 17 tRNA(Asp) + 19 tRNA (Glu) + PAS_chr3_0257_peptide | cytoplasm | - | - | -
r_PAS_chr3_0262_peptide_translation | 814 H2O + 407 ATP + 407 GTP + 6 L-Tyrosyl-tRNA(Tyr) + 10 L-Alanyl-tRNA(Ala) + 13 L-Arginyl-tRNA(Arg) + 10 L-Asparaginyl-tRNA(Asn) + 3 L-Cysteinyl-tRNA(Cys) + 5 L-Glutaminyl-tRNA(Gln) + 13 Glycyl-tRNA(Gly) + 4 L-Histidyl-tRNA(His) + 13 L-Isoleucyl-tRNA(Ile) + 23 L-Leucyl-tRNA(Leu) + 12 L-Lysine-tRNA (Lys) + 6 L-Methionyl-tRNA (Met) + 7 L-Phenylalanyl-tRNA(Phe) + 10 L-Prolyl-tRNA(Pro) + 11 L-Seryl-tRNA(Ser) + 11 L-Threonyl-tRNA(Thr) + 4 L-Tryptophanyl-tRNA(Trp) + 15 L-Valyl-tRNA(Val) + 13 L-Aspartyl-tRNA(Asp) + 14 L-Glutamyl-tRNA(Glu) => 814 H+ + 814 Phosphate + 407 ADP + 407 GDP + 6 tRNA(Tyr) + 10 tRNA(Ala) + 13 tRNA(Arg) + 10 tRNA(Asn) + 3 tRNA(Cys) + 5 tRNA(Gln) + 13 tRNA(Gly) + 4 tRNA(His) + 13 tRNA(Ile) + 23 tRNA(Leu) + 12 tRNA(Lys) + 6 tRNA(Met) + 7 tRNA(Phe) + 10 tRNA(Pro) + 11 tRNA(Ser) + 11 tRNA(Thr) + 4 tRNA(Trp) + 15 tRNA(Val) + 13 tRNA(Asp) + 14 tRNA (Glu) + PAS_chr3_0262_peptide | cytoplasm | - | - | -
r_PAS_chr3_0264_peptide_translation | 1502 H2O + 751 ATP + 751 GTP + 11 L-Tyrosyl-tRNA(Tyr) + 21 L-Alanyl-tRNA(Ala) + 14 L-Arginyl-tRNA(Arg) + 16 L-Asparaginyl-tRNA(Asn) + L-Cysteinyl-tRNA(Cys) + 17 L-Glutaminyl-tRNA(Gln) + 18 Glycyl-tRNA(Gly) + 8 L-Histidyl-tRNA(His) + 25 L-Isoleucyl-tRNA(Ile) + 33 L-Leucyl-tRNA(Leu) + 28 L-Lysine-tRNA (Lys) + 8 L-Methionyl-tRNA (Met) + 21 L-Phenylalanyl-tRNA(Phe) + 23 L-Prolyl-tRNA(Pro) + 39 L-Seryl-tRNA(Ser) + 23 L-Threonyl-tRNA(Thr) + 5 L-Tryptophanyl-tRNA(Trp) + 23 L-Valyl-tRNA(Val) + 24 L-Aspartyl-tRNA(Asp) + 17 L-Glutamyl-tRNA(Glu) => 1502 H+ + 1502 Phosphate + 751 ADP + 751 GDP + 11 tRNA(Tyr) + 21 tRNA(Ala) + 14 tRNA(Arg) + 16 tRNA(Asn) + tRNA(Cys) + 17 tRNA(Gln) + 18 tRNA(Gly) + 8 tRNA(His) + 25 tRNA(Ile) + 33 tRNA(Leu) + 28 tRNA(Lys) + 8 tRNA(Met) + 21 tRNA(Phe) + 23 tRNA(Pro) + 39 tRNA(Ser) + 23 tRNA(Thr) + 5 tRNA(Trp) + 23 tRNA(Val) + 24 tRNA(Asp) + 17 tRNA (Glu) + PAS_chr3_0264_peptide | cytoplasm | - | - | -
r_PAS_chr3_0271_peptide_translation | 2254 H2O + 1127 ATP + 1127 GTP + 30 L-Tyrosyl-tRNA(Tyr) + 31 L-Alanyl-tRNA(Ala) + 22 L-Arginyl-tRNA(Arg) + 24 L-Asparaginyl-tRNA(Asn) + 5 L-Cysteinyl-tRNA(Cys) + 19 L-Glutaminyl-tRNA(Gln) + 30 Glycyl-tRNA(Gly) + 8 L-Histidyl-tRNA(His) + 46 L-Isoleucyl-tRNA(Ile) + 59 L-Leucyl-tRNA(Leu) + 47 L-Lysine-tRNA (Lys) + 12 L-Methionyl-tRNA (Met) + 38 L-Phenylalanyl-tRNA(Phe) + 21 L-Prolyl-tRNA(Pro) + 40 L-Seryl-tRNA(Ser) + 36 L-Threonyl-tRNA(Thr) + 14 L-Tryptophanyl-tRNA(Trp) + 32 L-Valyl-tRNA(Val) + 23 L-Aspartyl-tRNA(Asp) + 26 L-Glutamyl-tRNA(Glu) => 2254 H+ + 2254 Phosphate + 1127 ADP + 1127 GDP + 30 tRNA(Tyr) + 31 tRNA(Ala) + 22 tRNA(Arg) + 24 tRNA(Asn) + 5 tRNA(Cys) + 19 tRNA(Gln) + 30 tRNA(Gly) + 8 tRNA(His) + 46 tRNA(Ile) + 59 tRNA(Leu) + 47 tRNA(Lys) + 12 tRNA(Met) + 38 tRNA(Phe) + 21 tRNA(Pro) + 40 tRNA(Ser) + 36 tRNA(Thr) + 14 tRNA(Trp) + 32 tRNA(Val) + 23 tRNA(Asp) + 26 tRNA (Glu) + PAS_chr3_0271_peptide | cytoplasm | - | - | -
r_PAS_chr3_0277_peptide_translation | 1974 H2O + 987 ATP + 987 GTP + 15 L-Tyrosyl-tRNA(Tyr) + 51 L-Alanyl-tRNA(Ala) + 21 L-Arginyl-tRNA(Arg) + 22 L-Asparaginyl-tRNA(Asn) + 5 L-Cysteinyl-tRNA(Cys) + 15 L-Glutaminyl-tRNA(Gln) + 47 Glycyl-tRNA(Gly) + 12 L-Histidyl-tRNA(His) + 41 L-Isoleucyl-tRNA(Ile) + 43 L-Leucyl-tRNA(Leu) + 32 L-Lysine-tRNA (Lys) + 8 L-Methionyl-tRNA (Met) + 21 L-Phenylalanyl-tRNA(Phe) + 20 L-Prolyl-tRNA(Pro) + 26 L-Seryl-tRNA(Ser) + 17 L-Threonyl-tRNA(Thr) + 9 L-Tryptophanyl-tRNA(Trp) + 27 L-Valyl-tRNA(Val) + 31 L-Aspartyl-tRNA(Asp) + 30 L-Glutamyl-tRNA(Glu) => 1974 H+ + 1974 Phosphate + 987 ADP + 987 GDP + 15 tRNA(Tyr) + 51 tRNA(Ala) + 21 tRNA(Arg) + 22 tRNA(Asn) + 5 tRNA(Cys) + 15 tRNA(Gln) + 47 tRNA(Gly) + 12 tRNA(His) + 41 tRNA(Ile) + 43 tRNA(Leu) + 32 tRNA(Lys) + 8 tRNA(Met) + 21 tRNA(Phe) + 20 tRNA(Pro) + 26 tRNA(Ser) + 17 tRNA(Thr) + 9 tRNA(Trp) + 27 tRNA(Val) + 31 tRNA(Asp) + 30 tRNA (Glu) + PAS_chr3_0277_peptide | cytoplasm | - | - | -
r_PAS_chr3_0281_peptide_translation | 802 H2O + 401 ATP + 401 GTP + 5 L-Tyrosyl-tRNA(Tyr) + 14 L-Alanyl-tRNA(Ala) + 13 L-Arginyl-tRNA(Arg) + 4 L-Asparaginyl-tRNA(Asn) + 2 L-Cysteinyl-tRNA(Cys) + 5 L-Glutaminyl-tRNA(Gln) + 11 Glycyl-tRNA(Gly) + 7 L-Histidyl-tRNA(His) + 13 L-Isoleucyl-tRNA(Ile) + 15 L-Leucyl-tRNA(Leu) + 21 L-Lysine-tRNA (Lys) + 4 L-Methionyl-tRNA (Met) + 6 L-Phenylalanyl-tRNA(Phe) + 5 L-Prolyl-tRNA(Pro) + 16 L-Seryl-tRNA(Ser) + 6 L-Threonyl-tRNA(Thr) + 5 L-Tryptophanyl-tRNA(Trp) + 9 L-Valyl-tRNA(Val) + 16 L-Aspartyl-tRNA(Asp) + 23 L-Glutamyl-tRNA(Glu) => 802 H+ + 802 Phosphate + 401 ADP + 401 GDP + 5 tRNA(Tyr) + 14 tRNA(Ala) + 13 tRNA(Arg) + 4 tRNA(Asn) + 2 tRNA(Cys) + 5 tRNA(Gln) + 11 tRNA(Gly) + 7 tRNA(His) + 13 tRNA(Ile) + 15 tRNA(Leu) + 21 tRNA(Lys) + 4 tRNA(Met) + 6 tRNA(Phe) + 5 tRNA(Pro) + 16 tRNA(Ser) + 6 tRNA(Thr) + 5 tRNA(Trp) + 9 tRNA(Val) + 16 tRNA(Asp) + 23 tRNA (Glu) + PAS_chr3_0281_peptide | cytoplasm | - | - | -
r_PAS_chr3_0282_peptide_translation | 2702 H2O + 1351 ATP + 1351 GTP + 33 L-Tyrosyl-tRNA(Tyr) + 61 L-Alanyl-tRNA(Ala) + 13 L-Arginyl-tRNA(Arg) + 18 L-Asparaginyl-tRNA(Asn) + 12 L-Cysteinyl-tRNA(Cys) + 18 L-Glutaminyl-tRNA(Gln) + 62 Glycyl-tRNA(Gly) + 13 L-Histidyl-tRNA(His) + 52 L-Isoleucyl-tRNA(Ile) + 72 L-Leucyl-tRNA(Leu) + 25 L-Lysine-tRNA (Lys) + 25 L-Methionyl-tRNA (Met) + 40 L-Phenylalanyl-tRNA(Phe) + 20 L-Prolyl-tRNA(Pro) + 57 L-Seryl-tRNA(Ser) + 50 L-Threonyl-tRNA(Thr) + 15 L-Tryptophanyl-tRNA(Trp) + 46 L-Valyl-tRNA(Val) + 19 L-Aspartyl-tRNA(Asp) + 24 L-Glutamyl-tRNA(Glu) => 2702 H+ + 2702 Phosphate + 1351 ADP + 1351 GDP + 33 tRNA(Tyr) + 61 tRNA(Ala) + 13 tRNA(Arg) + 18 tRNA(Asn) + 12 tRNA(Cys) + 18 tRNA(Gln) + 62 tRNA(Gly) + 13 tRNA(His) + 52 tRNA(Ile) + 72 tRNA(Leu) + 25 tRNA(Lys) + 25 tRNA(Met) + 40 tRNA(Phe) + 20 tRNA(Pro) + 57 tRNA(Ser) + 50 tRNA(Thr) + 15 tRNA(Trp) + 46 tRNA(Val) + 19 tRNA(Asp) + 24 tRNA (Glu) + PAS_chr3_0282_peptide | cytoplasm | - | - | -
r_PAS_chr3_0283_peptide_translation | 2242 H2O + 1121 ATP + 1121 GTP + 22 L-Tyrosyl-tRNA(Tyr) + 34 L-Alanyl-tRNA(Ala) + 20 L-Arginyl-tRNA(Arg) + 30 L-Asparaginyl-tRNA(Asn) + 13 L-Cysteinyl-tRNA(Cys) + 15 L-Glutaminyl-tRNA(Gln) + 35 Glycyl-tRNA(Gly) + 6 L-Histidyl-tRNA(His) + 35 L-Isoleucyl-tRNA(Ile) + 47 L-Leucyl-tRNA(Leu) + 36 L-Lysine-tRNA (Lys) + 11 L-Methionyl-tRNA (Met) + 15 L-Phenylalanyl-tRNA(Phe) + 34 L-Prolyl-tRNA(Pro) + 50 L-Seryl-tRNA(Ser) + 23 L-Threonyl-tRNA(Thr) + 13 L-Tryptophanyl-tRNA(Trp) + 47 L-Valyl-tRNA(Val) + 34 L-Aspartyl-tRNA(Asp) + 40 L-Glutamyl-tRNA(Glu) => 2242 H+ + 2242 Phosphate + 1121 ADP + 1121 GDP + 22 tRNA(Tyr) + 34 tRNA(Ala) + 20 tRNA(Arg) + 30 tRNA(Asn) + 13 tRNA(Cys) + 15 tRNA(Gln) + 35 tRNA(Gly) + 6 tRNA(His) + 35 tRNA(Ile) + 47 tRNA(Leu) + 36 tRNA(Lys) + 11 tRNA(Met) + 15 tRNA(Phe) + 34 tRNA(Pro) + 50 tRNA(Ser) + 23 tRNA(Thr) + 13 tRNA(Trp) + 47 tRNA(Val) + 34 tRNA(Asp) + 40 tRNA (Glu) + PAS_chr3_0283_peptide | cytoplasm | - | - | -
r_PAS_chr3_0285_peptide_translation | 3226 H2O + 1613 ATP + 1613 GTP + 30 L-Tyrosyl-tRNA(Tyr) + 36 L-Alanyl-tRNA(Ala) + 42 L-Arginyl-tRNA(Arg) + 31 L-Asparaginyl-tRNA(Asn) + 10 L-Cysteinyl-tRNA(Cys) + 27 L-Glutaminyl-tRNA(Gln) + 46 Glycyl-tRNA(Gly) + 19 L-Histidyl-tRNA(His) + 47 L-Isoleucyl-tRNA(Ile) + 64 L-Leucyl-tRNA(Leu) + 73 L-Lysine-tRNA (Lys) + 15 L-Methionyl-tRNA (Met) + 30 L-Phenylalanyl-tRNA(Phe) + 45 L-Prolyl-tRNA(Pro) + 51 L-Seryl-tRNA(Ser) + 56 L-Threonyl-tRNA(Thr) + 9 L-Tryptophanyl-tRNA(Trp) + 56 L-Valyl-tRNA(Val) + 49 L-Aspartyl-tRNA(Asp) + 70 L-Glutamyl-tRNA(Glu) => 3226 H+ + 3226 Phosphate + 1613 ADP + 1613 GDP + 30 tRNA(Tyr) + 36 tRNA(Ala) + 42 tRNA(Arg) + 31 tRNA(Asn) + 10 tRNA(Cys) + 27 tRNA(Gln) + 46 tRNA(Gly) + 19 tRNA(His) + 47 tRNA(Ile) + 64 tRNA(Leu) + 73 tRNA(Lys) + 15 tRNA(Met) + 30 tRNA(Phe) + 45 tRNA(Pro) + 51 tRNA(Ser) + 56 tRNA(Thr) + 9 tRNA(Trp) + 56 tRNA(Val) + 49 tRNA(Asp) + 70 tRNA (Glu) + PAS_chr3_0285_peptide | cytoplasm | - | - | -
r_PAS_chr3_0291_peptide_translation | 1466 H2O + 733 ATP + 733 GTP + 16 L-Tyrosyl-tRNA(Tyr) + 31 L-Alanyl-tRNA(Ala) + 18 L-Arginyl-tRNA(Arg) + 13 L-Asparaginyl-tRNA(Asn) + 6 L-Cysteinyl-tRNA(Cys) + 11 L-Glutaminyl-tRNA(Gln) + 30 Glycyl-tRNA(Gly) + 5 L-Histidyl-tRNA(His) + 23 L-Isoleucyl-tRNA(Ile) + 48 L-Leucyl-tRNA(Leu) + 20 L-Lysine-tRNA (Lys) + 14 L-Methionyl-tRNA (Met) + 17 L-Phenylalanyl-tRNA(Phe) + 17 L-Prolyl-tRNA(Pro) + 23 L-Seryl-tRNA(Ser) + 20 L-Threonyl-tRNA(Thr) + 11 L-Tryptophanyl-tRNA(Trp) + 21 L-Valyl-tRNA(Val) + 16 L-Aspartyl-tRNA(Asp) + 6 L-Glutamyl-tRNA(Glu) => 1466 H+ + 1466 Phosphate + 733 ADP + 733 GDP + 16 tRNA(Tyr) + 31 tRNA(Ala) + 18 tRNA(Arg) + 13 tRNA(Asn) + 6 tRNA(Cys) + 11 tRNA(Gln) + 30 tRNA(Gly) + 5 tRNA(His) + 23 tRNA(Ile) + 48 tRNA(Leu) + 20 tRNA(Lys) + 14 tRNA(Met) + 17 tRNA(Phe) + 17 tRNA(Pro) + 23 tRNA(Ser) + 20 tRNA(Thr) + 11 tRNA(Trp) + 21 tRNA(Val) + 16 tRNA(Asp) + 6 tRNA (Glu) + PAS_chr3_0291_peptide | cytoplasm | - | - | -
r_PAS_chr3_0294_peptide_translation | 1810 H2O + 905 ATP + 905 GTP + 12 L-Tyrosyl-tRNA(Tyr) + 28 L-Alanyl-tRNA(Ala) + 25 L-Arginyl-tRNA(Arg) + 30 L-Asparaginyl-tRNA(Asn) + 7 L-Cysteinyl-tRNA(Cys) + 18 L-Glutaminyl-tRNA(Gln) + 30 Glycyl-tRNA(Gly) + 9 L-Histidyl-tRNA(His) + 37 L-Isoleucyl-tRNA(Ile) + 42 L-Leucyl-tRNA(Leu) + 25 L-Lysine-tRNA (Lys) + 9 L-Methionyl-tRNA (Met) + 11 L-Phenylalanyl-tRNA(Phe) + 18 L-Prolyl-tRNA(Pro) + 22 L-Seryl-tRNA(Ser) + 25 L-Threonyl-tRNA(Thr) + 2 L-Tryptophanyl-tRNA(Trp) + 39 L-Valyl-tRNA(Val) + 27 L-Aspartyl-tRNA(Asp) + 36 L-Glutamyl-tRNA(Glu) => 1810 H+ + 1810 Phosphate + 905 ADP + 905 GDP + 12 tRNA(Tyr) + 28 tRNA(Ala) + 25 tRNA(Arg) + 30 tRNA(Asn) + 7 tRNA(Cys) + 18 tRNA(Gln) + 30 tRNA(Gly) + 9 tRNA(His) + 37 tRNA(Ile) + 42 tRNA(Leu) + 25 tRNA(Lys) + 9 tRNA(Met) + 11 tRNA(Phe) + 18 tRNA(Pro) + 22 tRNA(Ser) + 25 tRNA(Thr) + 2 tRNA(Trp) + 39 tRNA(Val) + 27 tRNA(Asp) + 36 tRNA (Glu) + PAS_chr3_0294_peptide | cytoplasm | - | - | -
r_PAS_chr3_0295_peptide_translation | 3326 H2O + 1663 ATP + 1663 GTP + 21 L-Tyrosyl-tRNA(Tyr) + 41 L-Alanyl-tRNA(Ala) + 28 L-Arginyl-tRNA(Arg) + 40 L-Asparaginyl-tRNA(Asn) + 5 L-Cysteinyl-tRNA(Cys) + 35 L-Glutaminyl-tRNA(Gln) + 63 Glycyl-tRNA(Gly) + 17 L-Histidyl-tRNA(His) + 65 L-Isoleucyl-tRNA(Ile) + 88 L-Leucyl-tRNA(Leu) + 54 L-Lysine-tRNA (Lys) + 14 L-Methionyl-tRNA (Met) + 44 L-Phenylalanyl-tRNA(Phe) + 31 L-Prolyl-tRNA(Pro) + 107 L-Seryl-tRNA(Ser) + 41 L-Threonyl-tRNA(Thr) + 5 L-Tryptophanyl-tRNA(Trp) + 51 L-Valyl-tRNA(Val) + 43 L-Aspartyl-tRNA(Asp) + 38 L-Glutamyl-tRNA(Glu) => 3326 H+ + 3326 Phosphate + 1663 ADP + 1663 GDP + 21 tRNA(Tyr) + 41 tRNA(Ala) + 28 tRNA(Arg) + 40 tRNA(Asn) + 5 tRNA(Cys) + 35 tRNA(Gln) + 63 tRNA(Gly) + 17 tRNA(His) + 65 tRNA(Ile) + 88 tRNA(Leu) + 54 tRNA(Lys) + 14 tRNA(Met) + 44 tRNA(Phe) + 31 tRNA(Pro) + 107 tRNA(Ser) + 41 tRNA(Thr) + 5 tRNA(Trp) + 51 tRNA(Val) + 43 tRNA(Asp) + 38 tRNA (Glu) + PAS_chr3_0295_peptide | cytoplasm | - | - | -
r_PAS_chr3_0305_peptide_translation | 1254 H2O + 627 ATP + 627 GTP + 14 L-Tyrosyl-tRNA(Tyr) + 17 L-Alanyl-tRNA(Ala) + 14 L-Arginyl-tRNA(Arg) + 15 L-Asparaginyl-tRNA(Asn) + 3 L-Cysteinyl-tRNA(Cys) + 8 L-Glutaminyl-tRNA(Gln) + 16 Glycyl-tRNA(Gly) + 10 L-Histidyl-tRNA(His) + 17 L-Isoleucyl-tRNA(Ile) + 42 L-Leucyl-tRNA(Leu) + 25 L-Lysine-tRNA (Lys) + 8 L-Methionyl-tRNA (Met) + 16 L-Phenylalanyl-tRNA(Phe) + 11 L-Prolyl-tRNA(Pro) + 20 L-Seryl-tRNA(Ser) + 15 L-Threonyl-tRNA(Thr) + 6 L-Tryptophanyl-tRNA(Trp) + 25 L-Valyl-tRNA(Val) + 21 L-Aspartyl-tRNA(Asp) + 10 L-Glutamyl-tRNA(Glu) => 1254 H+ + 1254 Phosphate + 627 ADP + 627 GDP + 14 tRNA(Tyr) + 17 tRNA(Ala) + 14 tRNA(Arg) + 15 tRNA(Asn) + 3 tRNA(Cys) + 8 tRNA(Gln) + 16 tRNA(Gly) + 10 tRNA(His) + 17 tRNA(Ile) + 42 tRNA(Leu) + 25 tRNA(Lys) + 8 tRNA(Met) + 16 tRNA(Phe) + 11 tRNA(Pro) + 20 tRNA(Ser) + 15 tRNA(Thr) + 6 tRNA(Trp) + 25 tRNA(Val) + 21 tRNA(Asp) + 10 tRNA (Glu) + PAS_chr3_0305_peptide | cytoplasm | - | - | -
r_PAS_chr3_0306_peptide_translation | 2390 H2O + 1195 ATP + 1195 GTP + 34 L-Tyrosyl-tRNA(Tyr) + 35 L-Alanyl-tRNA(Ala) + 30 L-Arginyl-tRNA(Arg) + 36 L-Asparaginyl-tRNA(Asn) + 17 L-Cysteinyl-tRNA(Cys) + 11 L-Glutaminyl-tRNA(Gln) + 32 Glycyl-tRNA(Gly) + 7 L-Histidyl-tRNA(His) + 37 L-Isoleucyl-tRNA(Ile) + 47 L-Leucyl-tRNA(Leu) + 34 L-Lysine-tRNA (Lys) + 15 L-Methionyl-tRNA (Met) + 31 L-Phenylalanyl-tRNA(Phe) + 30 L-Prolyl-tRNA(Pro) + 49 L-Seryl-tRNA(Ser) + 34 L-Threonyl-tRNA(Thr) + 6 L-Tryptophanyl-tRNA(Trp) + 37 L-Valyl-tRNA(Val) + 37 L-Aspartyl-tRNA(Asp) + 38 L-Glutamyl-tRNA(Glu) => 2390 H+ + 2390 Phosphate + 1195 ADP + 1195 GDP + 34 tRNA(Tyr) + 35 tRNA(Ala) + 30 tRNA(Arg) + 36 tRNA(Asn) + 17 tRNA(Cys) + 11 tRNA(Gln) + 32 tRNA(Gly) + 7 tRNA(His) + 37 tRNA(Ile) + 47 tRNA(Leu) + 34 tRNA(Lys) + 15 tRNA(Met) + 31 tRNA(Phe) + 30 tRNA(Pro) + 49 tRNA(Ser) + 34 tRNA(Thr) + 6 tRNA(Trp) + 37 tRNA(Val) + 37 tRNA(Asp) + 38 tRNA (Glu) + PAS_chr3_0306_peptide | cytoplasm | - | - | -
r_PAS_chr3_0317_peptide_translation | 1774 H2O + 887 ATP + 887 GTP + 19 L-Tyrosyl-tRNA(Tyr) + 22 L-Alanyl-tRNA(Ala) + 20 L-Arginyl-tRNA(Arg) + 17 L-Asparaginyl-tRNA(Asn) + 10 L-Cysteinyl-tRNA(Cys) + 12 L-Glutaminyl-tRNA(Gln) + 20 Glycyl-tRNA(Gly) + 12 L-Histidyl-tRNA(His) + 30 L-Isoleucyl-tRNA(Ile) + 54 L-Leucyl-tRNA(Leu) + 30 L-Lysine-tRNA (Lys) + 10 L-Methionyl-tRNA (Met) + 23 L-Phenylalanyl-tRNA(Phe) + 19 L-Prolyl-tRNA(Pro) + 27 L-Seryl-tRNA(Ser) + 23 L-Threonyl-tRNA(Thr) + 3 L-Tryptophanyl-tRNA(Trp) + 29 L-Valyl-tRNA(Val) + 31 L-Aspartyl-tRNA(Asp) + 32 L-Glutamyl-tRNA(Glu) => 1774 H+ + 1774 Phosphate + 887 ADP + 887 GDP + 19 tRNA(Tyr) + 22 tRNA(Ala) + 20 tRNA(Arg) + 17 tRNA(Asn) + 10 tRNA(Cys) + 12 tRNA(Gln) + 20 tRNA(Gly) + 12 tRNA(His) + 30 tRNA(Ile) + 54 tRNA(Leu) + 30 tRNA(Lys) + 10 tRNA(Met) + 23 tRNA(Phe) + 19 tRNA(Pro) + 27 tRNA(Ser) + 23 tRNA(Thr) + 3 tRNA(Trp) + 29 tRNA(Val) + 31 tRNA(Asp) + 32 tRNA (Glu) + PAS_chr3_0317_peptide | cytoplasm | - | - | -
r_PAS_chr3_0330_peptide_translation | 1106 H2O + 553 ATP + 553 GTP + 13 L-Tyrosyl-tRNA(Tyr) + 12 L-Alanyl-tRNA(Ala) + 13 L-Arginyl-tRNA(Arg) + 17 L-Asparaginyl-tRNA(Asn) + 4 L-Cysteinyl-tRNA(Cys) + 12 L-Glutaminyl-tRNA(Gln) + 19 Glycyl-tRNA(Gly) + 6 L-Histidyl-tRNA(His) + 12 L-Isoleucyl-tRNA(Ile) + 22 L-Leucyl-tRNA(Leu) + 16 L-Lysine-tRNA (Lys) + 4 L-Methionyl-tRNA (Met) + 19 L-Phenylalanyl-tRNA(Phe) + 9 L-Prolyl-tRNA(Pro) + 17 L-Seryl-tRNA(Ser) + 14 L-Threonyl-tRNA(Thr) + 7 L-Tryptophanyl-tRNA(Trp) + 21 L-Valyl-tRNA(Val) + 19 L-Aspartyl-tRNA(Asp) + 20 L-Glutamyl-tRNA(Glu) => 1106 H+ + 1106 Phosphate + 553 ADP + 553 GDP + 13 tRNA(Tyr) + 12 tRNA(Ala) + 13 tRNA(Arg) + 17 tRNA(Asn) + 4 tRNA(Cys) + 12 tRNA(Gln) + 19 tRNA(Gly) + 6 tRNA(His) + 12 tRNA(Ile) + 22 tRNA(Leu) + 16 tRNA(Lys) + 4 tRNA(Met) + 19 tRNA(Phe) + 9 tRNA(Pro) + 17 tRNA(Ser) + 14 tRNA(Thr) + 7 tRNA(Trp) + 21 tRNA(Val) + 19 tRNA(Asp) + 20 tRNA (Glu) + PAS_chr3_0330_peptide | cytoplasm | - | - | -
r_PAS_chr3_0342_peptide_translation | 3038 H2O + 1519 ATP + 1519 GTP + 14 L-Tyrosyl-tRNA(Tyr) + 45 L-Alanyl-tRNA(Ala) + 35 L-Arginyl-tRNA(Arg) + 44 L-Asparaginyl-tRNA(Asn) + 2 L-Cysteinyl-tRNA(Cys) + 29 L-Glutaminyl-tRNA(Gln) + 56 Glycyl-tRNA(Gly) + 15 L-Histidyl-tRNA(His) + 62 L-Isoleucyl-tRNA(Ile) + 74 L-Leucyl-tRNA(Leu) + 52 L-Lysine-tRNA (Lys) + 18 L-Methionyl-tRNA (Met) + 41 L-Phenylalanyl-tRNA(Phe) + 31 L-Prolyl-tRNA(Pro) + 63 L-Seryl-tRNA(Ser) + 33 L-Threonyl-tRNA(Thr) + 3 L-Tryptophanyl-tRNA(Trp) + 51 L-Valyl-tRNA(Val) + 45 L-Aspartyl-tRNA(Asp) + 46 L-Glutamyl-tRNA(Glu) => 3038 H+ + 3038 Phosphate + 1519 ADP + 1519 GDP + 14 tRNA(Tyr) + 45 tRNA(Ala) + 35 tRNA(Arg) + 44 tRNA(Asn) + 2 tRNA(Cys) + 29 tRNA(Gln) + 56 tRNA(Gly) + 15 tRNA(His) + 62 tRNA(Ile) + 74 tRNA(Leu) + 52 tRNA(Lys) + 18 tRNA(Met) + 41 tRNA(Phe) + 31 tRNA(Pro) + 63 tRNA(Ser) + 33 tRNA(Thr) + 3 tRNA(Trp) + 51 tRNA(Val) + 45 tRNA(Asp) + 46 tRNA (Glu) + PAS_chr3_0342_peptide | cytoplasm | - | - | -
r_PAS_chr3_0349_peptide_translation | 1082 H2O + 541 ATP + 541 GTP + 9 L-Tyrosyl-tRNA(Tyr) + 31 L-Alanyl-tRNA(Ala) + 14 L-Arginyl-tRNA(Arg) + 10 L-Asparaginyl-tRNA(Asn) + L-Cysteinyl-tRNA(Cys) + 8 L-Glutaminyl-tRNA(Gln) + 24 Glycyl-tRNA(Gly) + 2 L-Histidyl-tRNA(His) + 23 L-Isoleucyl-tRNA(Ile) + 28 L-Leucyl-tRNA(Leu) + 19 L-Lysine-tRNA (Lys) + 4 L-Methionyl-tRNA (Met) + 7 L-Phenylalanyl-tRNA(Phe) + 8 L-Prolyl-tRNA(Pro) + 17 L-Seryl-tRNA(Ser) + 14 L-Threonyl-tRNA(Thr) + L-Tryptophanyl-tRNA(Trp) + 19 L-Valyl-tRNA(Val) + 11 L-Aspartyl-tRNA(Asp) + 20 L-Glutamyl-tRNA(Glu) => 1082 H+ + 1082 Phosphate + 541 ADP + 541 GDP + 9 tRNA(Tyr) + 31 tRNA(Ala) + 14 tRNA(Arg) + 10 tRNA(Asn) + tRNA(Cys) + 8 tRNA(Gln) + 24 tRNA(Gly) + 2 tRNA(His) + 23 tRNA(Ile) + 28 tRNA(Leu) + 19 tRNA(Lys) + 4 tRNA(Met) + 7 tRNA(Phe) + 8 tRNA(Pro) + 17 tRNA(Ser) + 14 tRNA(Thr) + tRNA(Trp) + 19 tRNA(Val) + 11 tRNA(Asp) + 20 tRNA (Glu) + PAS_chr3_0349_peptide | cytoplasm | - | - | -
r_PAS_chr3_0354_peptide_translation | 2174 H2O + 1087 ATP + 1087 GTP + 25 L-Tyrosyl-tRNA(Tyr) + 28 L-Alanyl-tRNA(Ala) + 29 L-Arginyl-tRNA(Arg) + 29 L-Asparaginyl-tRNA(Asn) + 11 L-Cysteinyl-tRNA(Cys) + 23 L-Glutaminyl-tRNA(Gln) + 23 Glycyl-tRNA(Gly) + 20 L-Histidyl-tRNA(His) + 32 L-Isoleucyl-tRNA(Ile) + 65 L-Leucyl-tRNA(Leu) + 37 L-Lysine-tRNA (Lys) + 12 L-Methionyl-tRNA (Met) + 24 L-Phenylalanyl-tRNA(Phe) + 22 L-Prolyl-tRNA(Pro) + 42 L-Seryl-tRNA(Ser) + 32 L-Threonyl-tRNA(Thr) + 7 L-Tryptophanyl-tRNA(Trp) + 31 L-Valyl-tRNA(Val) + 24 L-Aspartyl-tRNA(Asp) + 27 L-Glutamyl-tRNA(Glu) => 2174 H+ + 2174 Phosphate + 1087 ADP + 1087 GDP + 25 tRNA(Tyr) + 28 tRNA(Ala) + 29 tRNA(Arg) + 29 tRNA(Asn) + 11 tRNA(Cys) + 23 tRNA(Gln) + 23 tRNA(Gly) + 20 tRNA(His) + 32 tRNA(Ile) + 65 tRNA(Leu) + 37 tRNA(Lys) + 12 tRNA(Met) + 24 tRNA(Phe) + 22 tRNA(Pro) + 42 tRNA(Ser) + 32 tRNA(Thr) + 7 tRNA(Trp) + 31 tRNA(Val) + 24 tRNA(Asp) + 27 tRNA (Glu) + PAS_chr3_0354_peptide | cytoplasm | - | - | -
r_PAS_chr3_0357_peptide_translation | 2042 H2O + 1021 ATP + 1021 GTP + 19 L-Tyrosyl-tRNA(Tyr) + 38 L-Alanyl-tRNA(Ala) + 26 L-Arginyl-tRNA(Arg) + 28 L-Asparaginyl-tRNA(Asn) + 8 L-Cysteinyl-tRNA(Cys) + 13 L-Glutaminyl-tRNA(Gln) + 36 Glycyl-tRNA(Gly) + 10 L-Histidyl-tRNA(His) + 35 L-Isoleucyl-tRNA(Ile) + 59 L-Leucyl-tRNA(Leu) + 25 L-Lysine-tRNA (Lys) + 12 L-Methionyl-tRNA (Met) + 29 L-Phenylalanyl-tRNA(Phe) + 27 L-Prolyl-tRNA(Pro) + 32 L-Seryl-tRNA(Ser) + 28 L-Threonyl-tRNA(Thr) + 11 L-Tryptophanyl-tRNA(Trp) + 30 L-Valyl-tRNA(Val) + 23 L-Aspartyl-tRNA(Asp) + 21 L-Glutamyl-tRNA(Glu) => 2042 H+ + 2042 Phosphate + 1021 ADP + 1021 GDP + 19 tRNA(Tyr) + 38 tRNA(Ala) + 26 tRNA(Arg) + 28 tRNA(Asn) + 8 tRNA(Cys) + 13 tRNA(Gln) + 36 tRNA(Gly) + 10 tRNA(His) + 35 tRNA(Ile) + 59 tRNA(Leu) + 25 tRNA(Lys) + 12 tRNA(Met) + 29 tRNA(Phe) + 27 tRNA(Pro) + 32 tRNA(Ser) + 28 tRNA(Thr) + 11 tRNA(Trp) + 30 tRNA(Val) + 23 tRNA(Asp) + 21 tRNA (Glu) + PAS_chr3_0357_peptide | cytoplasm | - | - | -
r_PAS_chr3_0361_peptide_translation | 882 H2O + 441 ATP + 441 GTP + 6 L-Tyrosyl-tRNA(Tyr) + 14 L-Alanyl-tRNA(Ala) + 5 L-Arginyl-tRNA(Arg) + 11 L-Asparaginyl-tRNA(Asn) + 2 L-Cysteinyl-tRNA(Cys) + 7 L-Glutaminyl-tRNA(Gln) + 13 Glycyl-tRNA(Gly) + 8 L-Histidyl-tRNA(His) + 13 L-Isoleucyl-tRNA(Ile) + 22 L-Leucyl-tRNA(Leu) + 17 L-Lysine-tRNA (Lys) + 2 L-Methionyl-tRNA (Met) + 10 L-Phenylalanyl-tRNA(Phe) + 11 L-Prolyl-tRNA(Pro) + 17 L-Seryl-tRNA(Ser) + 11 L-Threonyl-tRNA(Thr) + 5 L-Tryptophanyl-tRNA(Trp) + 14 L-Valyl-tRNA(Val) + 15 L-Aspartyl-tRNA(Asp) + 17 L-Glutamyl-tRNA(Glu) => 882 H+ + 882 Phosphate + 441 ADP + 441 GDP + 6 tRNA(Tyr) + 14 tRNA(Ala) + 5 tRNA(Arg) + 11 tRNA(Asn) + 2 tRNA(Cys) + 7 tRNA(Gln) + 13 tRNA(Gly) + 8 tRNA(His) + 13 tRNA(Ile) + 22 tRNA(Leu) + 17 tRNA(Lys) + 2 tRNA(Met) + 10 tRNA(Phe) + 11 tRNA(Pro) + 17 tRNA(Ser) + 11 tRNA(Thr) + 5 tRNA(Trp) + 14 tRNA(Val) + 15 tRNA(Asp) + 17 tRNA (Glu) + PAS_chr3_0361_peptide | cytoplasm | - | - | -
r_PAS_chr3_0365_peptide_translation | 2594 H2O + 1297 ATP + 1297 GTP + 7 L-Tyrosyl-tRNA(Tyr) + 66 L-Alanyl-tRNA(Ala) + 29 L-Arginyl-tRNA(Arg) + 33 L-Asparaginyl-tRNA(Asn) + L-Cysteinyl-tRNA(Cys) + 19 L-Glutaminyl-tRNA(Gln) + 45 Glycyl-tRNA(Gly) + 5 L-Histidyl-tRNA(His) + 45 L-Isoleucyl-tRNA(Ile) + 45 L-Leucyl-tRNA(Leu) + 55 L-Lysine-tRNA (Lys) + 10 L-Methionyl-tRNA (Met) + 21 L-Phenylalanyl-tRNA(Phe) + 24 L-Prolyl-tRNA(Pro) + 50 L-Seryl-tRNA(Ser) + 38 L-Threonyl-tRNA(Thr) + L-Tryptophanyl-tRNA(Trp) + 59 L-Valyl-tRNA(Val) + 40 L-Aspartyl-tRNA(Asp) + 55 L-Glutamyl-tRNA(Glu) => 2594 H+ + 2594 Phosphate + 1297 ADP + 1297 GDP + 7 tRNA(Tyr) + 66 tRNA(Ala) + 29 tRNA(Arg) + 33 tRNA(Asn) + tRNA(Cys) + 19 tRNA(Gln) + 45 tRNA(Gly) + 5 tRNA(His) + 45 tRNA(Ile) + 45 tRNA(Leu) + 55 tRNA(Lys) + 10 tRNA(Met) + 21 tRNA(Phe) + 24 tRNA(Pro) + 50 tRNA(Ser) + 38 tRNA(Thr) + tRNA(Trp) + 59 tRNA(Val) + 40 tRNA(Asp) + 55 tRNA (Glu) + PAS_chr3_0365_peptide | cytoplasm | - | - | -
r_PAS_chr3_0366_peptide_translation | 1546 H2O + 773 ATP + 773 GTP + 14 L-Tyrosyl-tRNA(Tyr) + 19 L-Alanyl-tRNA(Ala) + 17 L-Arginyl-tRNA(Arg) + 18 L-Asparaginyl-tRNA(Asn) + 4 L-Cysteinyl-tRNA(Cys) + 20 L-Glutaminyl-tRNA(Gln) + 19 Glycyl-tRNA(Gly) + 9 L-Histidyl-tRNA(His) + 24 L-Isoleucyl-tRNA(Ile) + 38 L-Leucyl-tRNA(Leu) + 29 L-Lysine-tRNA (Lys) + 5 L-Methionyl-tRNA (Met) + 18 L-Phenylalanyl-tRNA(Phe) + 26 L-Prolyl-tRNA(Pro) + 18 L-Seryl-tRNA(Ser) + 19 L-Threonyl-tRNA(Thr) + 6 L-Tryptophanyl-tRNA(Trp) + 25 L-Valyl-tRNA(Val) + 26 L-Aspartyl-tRNA(Asp) + 32 L-Glutamyl-tRNA(Glu) => 1546 H+ + 1546 Phosphate + 773 ADP + 773 GDP + 14 tRNA(Tyr) + 19 tRNA(Ala) + 17 tRNA(Arg) + 18 tRNA(Asn) + 4 tRNA(Cys) + 20 tRNA(Gln) + 19 tRNA(Gly) + 9 tRNA(His) + 24 tRNA(Ile) + 38 tRNA(Leu) + 29 tRNA(Lys) + 5 tRNA(Met) + 18 tRNA(Phe) + 26 tRNA(Pro) + 18 tRNA(Ser) + 19 tRNA(Thr) + 6 tRNA(Trp) + 25 tRNA(Val) + 26 tRNA(Asp) + 32 tRNA (Glu) + PAS_chr3_0366_peptide | cytoplasm | - | - | -
r_PAS_chr3_0368_peptide_translation | 4874 H2O + 2437 ATP + 2437 GTP + 36 L-Tyrosyl-tRNA(Tyr) + 81 L-Alanyl-tRNA(Ala) + 38 L-Arginyl-tRNA(Arg) + 43 L-Asparaginyl-tRNA(Asn) + 20 L-Cysteinyl-tRNA(Cys) + 39 L-Glutaminyl-tRNA(Gln) + 68 Glycyl-tRNA(Gly) + 27 L-Histidyl-tRNA(His) + 90 L-Isoleucyl-tRNA(Ile) + 130 L-Leucyl-tRNA(Leu) + 83 L-Lysine-tRNA (Lys) + 34 L-Methionyl-tRNA (Met) + 66 L-Phenylalanyl-tRNA(Phe) + 66 L-Prolyl-tRNA(Pro) + 92 L-Seryl-tRNA(Ser) + 67 L-Threonyl-tRNA(Thr) + 15 L-Tryptophanyl-tRNA(Trp) + 83 L-Valyl-tRNA(Val) + 62 L-Aspartyl-tRNA(Asp) + 78 L-Glutamyl-tRNA(Glu) => 4874 H+ + 4874 Phosphate + 2437 ADP + 2437 GDP + 36 tRNA(Tyr) + 81 tRNA(Ala) + 38 tRNA(Arg) + 43 tRNA(Asn) + 20 tRNA(Cys) + 39 tRNA(Gln) + 68 tRNA(Gly) + 27 tRNA(His) + 90 tRNA(Ile) + 130 tRNA(Leu) + 83 tRNA(Lys) + 34 tRNA(Met) + 66 tRNA(Phe) + 66 tRNA(Pro) + 92 tRNA(Ser) + 67 tRNA(Thr) + 15 tRNA(Trp) + 83 tRNA(Val) + 62 tRNA(Asp) + 78 tRNA (Glu) + PAS_chr3_0368_peptide | cytoplasm | - | - | -
r_PAS_chr3_0369_peptide_translation | 2070 H2O + 1035 ATP + 1035 GTP + 22 L-Tyrosyl-tRNA(Tyr) + 23 L-Alanyl-tRNA(Ala) + 19 L-Arginyl-tRNA(Arg) + 25 L-Asparaginyl-tRNA(Asn) + 8 L-Cysteinyl-tRNA(Cys) + 13 L-Glutaminyl-tRNA(Gln) + 27 Glycyl-tRNA(Gly) + 10 L-Histidyl-tRNA(His) + 34 L-Isoleucyl-tRNA(Ile) + 83 L-Leucyl-tRNA(Leu) + 22 L-Lysine-tRNA (Lys) + 7 L-Methionyl-tRNA (Met) + 40 L-Phenylalanyl-tRNA(Phe) + 22 L-Prolyl-tRNA(Pro) + 48 L-Seryl-tRNA(Ser) + 34 L-Threonyl-tRNA(Thr) + 10 L-Tryptophanyl-tRNA(Trp) + 43 L-Valyl-tRNA(Val) + 13 L-Aspartyl-tRNA(Asp) + 14 L-Glutamyl-tRNA(Glu) => 2070 H+ + 2070 Phosphate + 1035 ADP + 1035 GDP + 22 tRNA(Tyr) + 23 tRNA(Ala) + 19 tRNA(Arg) + 25 tRNA(Asn) + 8 tRNA(Cys) + 13 tRNA(Gln) + 27 tRNA(Gly) + 10 tRNA(His) + 34 tRNA(Ile) + 83 tRNA(Leu) + 22 tRNA(Lys) + 7 tRNA(Met) + 40 tRNA(Phe) + 22 tRNA(Pro) + 48 tRNA(Ser) + 34 tRNA(Thr) + 10 tRNA(Trp) + 43 tRNA(Val) + 13 tRNA(Asp) + 14 tRNA (Glu) + PAS_chr3_0369_peptide | cytoplasm | - | - | -
r_PAS_chr3_0371_peptide_translation | 1538 H2O + 769 ATP + 769 GTP + 26 L-Tyrosyl-tRNA(Tyr) + 34 L-Alanyl-tRNA(Ala) + 15 L-Arginyl-tRNA(Arg) + 12 L-Asparaginyl-tRNA(Asn) + 2 L-Cysteinyl-tRNA(Cys) + 14 L-Glutaminyl-tRNA(Gln) + 32 Glycyl-tRNA(Gly) + 9 L-Histidyl-tRNA(His) + 11 L-Isoleucyl-tRNA(Ile) + 25 L-Leucyl-tRNA(Leu) + 30 L-Lysine-tRNA (Lys) + 14 L-Methionyl-tRNA (Met) + 16 L-Phenylalanyl-tRNA(Phe) + 13 L-Prolyl-tRNA(Pro) + 16 L-Seryl-tRNA(Ser) + 26 L-Threonyl-tRNA(Thr) + 5 L-Tryptophanyl-tRNA(Trp) + 29 L-Valyl-tRNA(Val) + 24 L-Aspartyl-tRNA(Asp) + 31 L-Glutamyl-tRNA(Glu) => 1538 H+ + 1538 Phosphate + 769 ADP + 769 GDP + 26 tRNA(Tyr) + 34 tRNA(Ala) + 15 tRNA(Arg) + 12 tRNA(Asn) + 2 tRNA(Cys) + 14 tRNA(Gln) + 32 tRNA(Gly) + 9 tRNA(His) + 11 tRNA(Ile) + 25 tRNA(Leu) + 30 tRNA(Lys) + 14 tRNA(Met) + 16 tRNA(Phe) + 13 tRNA(Pro) + 16 tRNA(Ser) + 26 tRNA(Thr) + 5 tRNA(Trp) + 29 tRNA(Val) + 24 tRNA(Asp) + 31 tRNA (Glu) + PAS_chr3_0371_peptide | cytoplasm | - | - | -
r_PAS_chr3_0376_peptide_translation | 2618 H2O + 1309 ATP + 1309 GTP + 16 L-Tyrosyl-tRNA(Tyr) + 39 L-Alanyl-tRNA(Ala) + 37 L-Arginyl-tRNA(Arg) + 17 L-Asparaginyl-tRNA(Asn) + 10 L-Cysteinyl-tRNA(Cys) + 15 L-Glutaminyl-tRNA(Gln) + 41 Glycyl-tRNA(Gly) + 12 L-Histidyl-tRNA(His) + 51 L-Isoleucyl-tRNA(Ile) + 54 L-Leucyl-tRNA(Leu) + 55 L-Lysine-tRNA (Lys) + 12 L-Methionyl-tRNA (Met) + 35 L-Phenylalanyl-tRNA(Phe) + 30 L-Prolyl-tRNA(Pro) + 37 L-Seryl-tRNA(Ser) + 37 L-Threonyl-tRNA(Thr) + 6 L-Tryptophanyl-tRNA(Trp) + 37 L-Valyl-tRNA(Val) + 47 L-Aspartyl-tRNA(Asp) + 66 L-Glutamyl-tRNA(Glu) => 2618 H+ + 2618 Phosphate + 1309 ADP + 1309 GDP + 16 tRNA(Tyr) + 39 tRNA(Ala) + 37 tRNA(Arg) + 17 tRNA(Asn) + 10 tRNA(Cys) + 15 tRNA(Gln) + 41 tRNA(Gly) + 12 tRNA(His) + 51 tRNA(Ile) + 54 tRNA(Leu) + 55 tRNA(Lys) + 12 tRNA(Met) + 35 tRNA(Phe) + 30 tRNA(Pro) + 37 tRNA(Ser) + 37 tRNA(Thr) + 6 tRNA(Trp) + 37 tRNA(Val) + 47 tRNA(Asp) + 66 tRNA (Glu) + PAS_chr3_0376_peptide | cytoplasm | - | - | -
r_PAS_chr3_0377_peptide_translation | 1642 H2O + 821 ATP + 821 GTP + 18 L-Tyrosyl-tRNA(Tyr) + 35 L-Alanyl-tRNA(Ala) + 22 L-Arginyl-tRNA(Arg) + 23 L-Asparaginyl-tRNA(Asn) + 15 L-Glutaminyl-tRNA(Gln) + 34 Glycyl-tRNA(Gly) + 6 L-Histidyl-tRNA(His) + 25 L-Isoleucyl-tRNA(Ile) + 34 L-Leucyl-tRNA(Leu) + 27 L-Lysine-tRNA (Lys) + 2 L-Methionyl-tRNA (Met) + 14 L-Phenylalanyl-tRNA(Phe) + 16 L-Prolyl-tRNA(Pro) + 22 L-Seryl-tRNA(Ser) + 25 L-Threonyl-tRNA(Thr) + 7 L-Tryptophanyl-tRNA(Trp) + 33 L-Valyl-tRNA(Val) + 25 L-Aspartyl-tRNA(Asp) + 27 L-Glutamyl-tRNA(Glu) => 1642 H+ + 1642 Phosphate + 821 ADP + 821 GDP + 18 tRNA(Tyr) + 35 tRNA(Ala) + 22 tRNA(Arg) + 23 tRNA(Asn) + 15 tRNA(Gln) + 34 tRNA(Gly) + 6 tRNA(His) + 25 tRNA(Ile) + 34 tRNA(Leu) + 27 tRNA(Lys) + 2 tRNA(Met) + 14 tRNA(Phe) + 16 tRNA(Pro) + 22 tRNA(Ser) + 25 tRNA(Thr) + 7 tRNA(Trp) + 33 tRNA(Val) + 25 tRNA(Asp) + 27 tRNA (Glu) + PAS_chr3_0377_peptide | cytoplasm | - | - | -
r_PAS_chr3_0381_peptide_translation | 1058 H2O + 529 ATP + 529 GTP + 8 L-Tyrosyl-tRNA(Tyr) + 20 L-Alanyl-tRNA(Ala) + 13 L-Arginyl-tRNA(Arg) + 6 L-Asparaginyl-tRNA(Asn) + 2 L-Cysteinyl-tRNA(Cys) + 13 L-Glutaminyl-tRNA(Gln) + 27 Glycyl-tRNA(Gly) + 6 L-Histidyl-tRNA(His) + 21 L-Isoleucyl-tRNA(Ile) + 24 L-Leucyl-tRNA(Leu) + 19 L-Lysine-tRNA (Lys) + 6 L-Methionyl-tRNA (Met) + 11 L-Phenylalanyl-tRNA(Phe) + 6 L-Prolyl-tRNA(Pro) + 13 L-Seryl-tRNA(Ser) + 18 L-Threonyl-tRNA(Thr) + 3 L-Tryptophanyl-tRNA(Trp) + 13 L-Valyl-tRNA(Val) + 18 L-Aspartyl-tRNA(Asp) + 17 L-Glutamyl-tRNA(Glu) => 1058 H+ + 1058 Phosphate + 529 ADP + 529 GDP + 8 tRNA(Tyr) + 20 tRNA(Ala) + 13 tRNA(Arg) + 6 tRNA(Asn) + 2 tRNA(Cys) + 13 tRNA(Gln) + 27 tRNA(Gly) + 6 tRNA(His) + 21 tRNA(Ile) + 24 tRNA(Leu) + 19 tRNA(Lys) + 6 tRNA(Met) + 11 tRNA(Phe) + 6 tRNA(Pro) + 13 tRNA(Ser) + 18 tRNA(Thr) + 3 tRNA(Trp) + 13 tRNA(Val) + 18 tRNA(Asp) + 17 tRNA (Glu) + PAS_chr3_0381_peptide | cytoplasm | - | - | -
r_PAS_chr3_0386_peptide_translation | 1658 H2O + 829 ATP + 829 GTP + 28 L-Tyrosyl-tRNA(Tyr) + 23 L-Alanyl-tRNA(Ala) + 18 L-Arginyl-tRNA(Arg) + 10 L-Asparaginyl-tRNA(Asn) + 3 L-Cysteinyl-tRNA(Cys) + 13 L-Glutaminyl-tRNA(Gln) + 24 Glycyl-tRNA(Gly) + 7 L-Histidyl-tRNA(His) + 29 L-Isoleucyl-tRNA(Ile) + 66 L-Leucyl-tRNA(Leu) + 22 L-Lysine-tRNA (Lys) + 9 L-Methionyl-tRNA (Met) + 36 L-Phenylalanyl-tRNA(Phe) + 11 L-Prolyl-tRNA(Pro) + 32 L-Seryl-tRNA(Ser) + 25 L-Threonyl-tRNA(Thr) + 9 L-Tryptophanyl-tRNA(Trp) + 22 L-Valyl-tRNA(Val) + 13 L-Aspartyl-tRNA(Asp) + 14 L-Glutamyl-tRNA(Glu) => 1658 H+ + 1658 Phosphate + 829 ADP + 829 GDP + 28 tRNA(Tyr) + 23 tRNA(Ala) + 18 tRNA(Arg) + 10 tRNA(Asn) + 3 tRNA(Cys) + 13 tRNA(Gln) + 24 tRNA(Gly) + 7 tRNA(His) + 29 tRNA(Ile) + 66 tRNA(Leu) + 22 tRNA(Lys) + 9 tRNA(Met) + 36 tRNA(Phe) + 11 tRNA(Pro) + 32 tRNA(Ser) + 25 tRNA(Thr) + 9 tRNA(Trp) + 22 tRNA(Val) + 13 tRNA(Asp) + 14 tRNA (Glu) + PAS_chr3_0386_peptide | cytoplasm | - | - | -
r_PAS_chr3_0388_peptide_translation | 1494 H2O + 747 ATP + 747 GTP + 13 L-Tyrosyl-tRNA(Tyr) + 27 L-Alanyl-tRNA(Ala) + 18 L-Arginyl-tRNA(Arg) + 21 L-Asparaginyl-tRNA(Asn) + 10 L-Cysteinyl-tRNA(Cys) + 7 L-Glutaminyl-tRNA(Gln) + 25 Glycyl-tRNA(Gly) + 11 L-Histidyl-tRNA(His) + 22 L-Isoleucyl-tRNA(Ile) + 28 L-Leucyl-tRNA(Leu) + 22 L-Lysine-tRNA (Lys) + 5 L-Methionyl-tRNA (Met) + 11 L-Phenylalanyl-tRNA(Phe) + 24 L-Prolyl-tRNA(Pro) + 16 L-Seryl-tRNA(Ser) + 31 L-Threonyl-tRNA(Thr) + 3 L-Tryptophanyl-tRNA(Trp) + 31 L-Valyl-tRNA(Val) + 20 L-Aspartyl-tRNA(Asp) + 28 L-Glutamyl-tRNA(Glu) => 1494 H+ + 1494 Phosphate + 747 ADP + 747 GDP + 13 tRNA(Tyr) + 27 tRNA(Ala) + 18 tRNA(Arg) + 21 tRNA(Asn) + 10 tRNA(Cys) + 7 tRNA(Gln) + 25 tRNA(Gly) + 11 tRNA(His) + 22 tRNA(Ile) + 28 tRNA(Leu) + 22 tRNA(Lys) + 5 tRNA(Met) + 11 tRNA(Phe) + 24 tRNA(Pro) + 16 tRNA(Ser) + 31 tRNA(Thr) + 3 tRNA(Trp) + 31 tRNA(Val) + 20 tRNA(Asp) + 28 tRNA (Glu) + PAS_chr3_0388_peptide | cytoplasm | - | - | -
r_PAS_chr3_0399_peptide_translation | 1962 H2O + 981 ATP + 981 GTP + 15 L-Tyrosyl-tRNA(Tyr) + 27 L-Alanyl-tRNA(Ala) + 19 L-Arginyl-tRNA(Arg) + 17 L-Asparaginyl-tRNA(Asn) + 12 L-Cysteinyl-tRNA(Cys) + 22 L-Glutaminyl-tRNA(Gln) + 26 Glycyl-tRNA(Gly) + 15 L-Histidyl-tRNA(His) + 35 L-Isoleucyl-tRNA(Ile) + 51 L-Leucyl-tRNA(Leu) + 25 L-Lysine-tRNA (Lys) + 8 L-Methionyl-tRNA (Met) + 19 L-Phenylalanyl-tRNA(Phe) + 27 L-Prolyl-tRNA(Pro) + 42 L-Seryl-tRNA(Ser) + 36 L-Threonyl-tRNA(Thr) + 3 L-Tryptophanyl-tRNA(Trp) + 26 L-Valyl-tRNA(Val) + 39 L-Aspartyl-tRNA(Asp) + 26 L-Glutamyl-tRNA(Glu) => 1962 H+ + 1962 Phosphate + 981 ADP + 981 GDP + 15 tRNA(Tyr) + 27 tRNA(Ala) + 19 tRNA(Arg) + 17 tRNA(Asn) + 12 tRNA(Cys) + 22 tRNA(Gln) + 26 tRNA(Gly) + 15 tRNA(His) + 35 tRNA(Ile) + 51 tRNA(Leu) + 25 tRNA(Lys) + 8 tRNA(Met) + 19 tRNA(Phe) + 27 tRNA(Pro) + 42 tRNA(Ser) + 36 tRNA(Thr) + 3 tRNA(Trp) + 26 tRNA(Val) + 39 tRNA(Asp) + 26 tRNA (Glu) + PAS_chr3_0399_peptide | cytoplasm | - | - | -
r_PAS_chr3_0402_peptide_translation | 2558 H2O + 1279 ATP + 1279 GTP + 14 L-Tyrosyl-tRNA(Tyr) + 38 L-Alanyl-tRNA(Ala) + 30 L-Arginyl-tRNA(Arg) + 30 L-Asparaginyl-tRNA(Asn) + 5 L-Cysteinyl-tRNA(Cys) + 39 L-Glutaminyl-tRNA(Gln) + 42 Glycyl-tRNA(Gly) + 6 L-Histidyl-tRNA(His) + 49 L-Isoleucyl-tRNA(Ile) + 62 L-Leucyl-tRNA(Leu) + 44 L-Lysine-tRNA (Lys) + 12 L-Methionyl-tRNA (Met) + 15 L-Phenylalanyl-tRNA(Phe) + 22 L-Prolyl-tRNA(Pro) + 50 L-Seryl-tRNA(Ser) + 45 L-Threonyl-tRNA(Thr) + 3 L-Tryptophanyl-tRNA(Trp) + 46 L-Valyl-tRNA(Val) + 42 L-Aspartyl-tRNA(Asp) + 45 L-Glutamyl-tRNA(Glu) => 2558 H+ + 2558 Phosphate + 1279 ADP + 1279 GDP + 14 tRNA(Tyr) + 38 tRNA(Ala) + 30 tRNA(Arg) + 30 tRNA(Asn) + 5 tRNA(Cys) + 39 tRNA(Gln) + 42 tRNA(Gly) + 6 tRNA(His) + 49 tRNA(Ile) + 62 tRNA(Leu) + 44 tRNA(Lys) + 12 tRNA(Met) + 15 tRNA(Phe) + 22 tRNA(Pro) + 50 tRNA(Ser) + 45 tRNA(Thr) + 3 tRNA(Trp) + 46 tRNA(Val) + 42 tRNA(Asp) + 45 tRNA (Glu) + PAS_chr3_0402_peptide | cytoplasm | - | - | -
r_PAS_chr3_0403_peptide_translation | 2694 H2O + 1347 ATP + 1347 GTP + 26 L-Tyrosyl-tRNA(Tyr) + 58 L-Alanyl-tRNA(Ala) + 35 L-Arginyl-tRNA(Arg) + 18 L-Asparaginyl-tRNA(Asn) + 7 L-Cysteinyl-tRNA(Cys) + 14 L-Glutaminyl-tRNA(Gln) + 60 Glycyl-tRNA(Gly) + 17 L-Histidyl-tRNA(His) + 40 L-Isoleucyl-tRNA(Ile) + 49 L-Leucyl-tRNA(Leu) + 38 L-Lysine-tRNA (Lys) + 10 L-Methionyl-tRNA (Met) + 25 L-Phenylalanyl-tRNA(Phe) + 34 L-Prolyl-tRNA(Pro) + 44 L-Seryl-tRNA(Ser) + 35 L-Threonyl-tRNA(Thr) + 13 L-Tryptophanyl-tRNA(Trp) + 59 L-Valyl-tRNA(Val) + 43 L-Aspartyl-tRNA(Asp) + 48 L-Glutamyl-tRNA(Glu) => 2694 H+ + 2694 Phosphate + 1347 ADP + 1347 GDP + 26 tRNA(Tyr) + 58 tRNA(Ala) + 35 tRNA(Arg) + 18 tRNA(Asn) + 7 tRNA(Cys) + 14 tRNA(Gln) + 60 tRNA(Gly) + 17 tRNA(His) + 40 tRNA(Ile) + 49 tRNA(Leu) + 38 tRNA(Lys) + 10 tRNA(Met) + 25 tRNA(Phe) + 34 tRNA(Pro) + 44 tRNA(Ser) + 35 tRNA(Thr) + 13 tRNA(Trp) + 59 tRNA(Val) + 43 tRNA(Asp) + 48 tRNA (Glu) + PAS_chr3_0403_peptide | cytoplasm | - | - | -
r_PAS_chr3_0406_peptide_translation | 1382 H2O + 691 ATP + 691 GTP + 15 L-Tyrosyl-tRNA(Tyr) + 19 L-Alanyl-tRNA(Ala) + 18 L-Arginyl-tRNA(Arg) + 14 L-Asparaginyl-tRNA(Asn) + 3 L-Cysteinyl-tRNA(Cys) + 9 L-Glutaminyl-tRNA(Gln) + 36 Glycyl-tRNA(Gly) + 7 L-Histidyl-tRNA(His) + 21 L-Isoleucyl-tRNA(Ile) + 24 L-Leucyl-tRNA(Leu) + 18 L-Lysine-tRNA (Lys) + 10 L-Methionyl-tRNA (Met) + 19 L-Phenylalanyl-tRNA(Phe) + 16 L-Prolyl-tRNA(Pro) + 26 L-Seryl-tRNA(Ser) + 19 L-Threonyl-tRNA(Thr) + 5 L-Tryptophanyl-tRNA(Trp) + 22 L-Valyl-tRNA(Val) + 19 L-Aspartyl-tRNA(Asp) + 25 L-Glutamyl-tRNA(Glu) => 1382 H+ + 1382 Phosphate + 691 ADP + 691 GDP + 15 tRNA(Tyr) + 19 tRNA(Ala) + 18 tRNA(Arg) + 14 tRNA(Asn) + 3 tRNA(Cys) + 9 tRNA(Gln) + 36 tRNA(Gly) + 7 tRNA(His) + 21 tRNA(Ile) + 24 tRNA(Leu) + 18 tRNA(Lys) + 10 tRNA(Met) + 19 tRNA(Phe) + 16 tRNA(Pro) + 26 tRNA(Ser) + 19 tRNA(Thr) + 5 tRNA(Trp) + 22 tRNA(Val) + 19 tRNA(Asp) + 25 tRNA (Glu) + PAS_chr3_0406_peptide | cytoplasm | - | - | -
r_PAS_chr3_0408_peptide_translation | 1454 H2O + 727 ATP + 727 GTP + 15 L-Tyrosyl-tRNA(Tyr) + 23 L-Alanyl-tRNA(Ala) + 24 L-Arginyl-tRNA(Arg) + 9 L-Asparaginyl-tRNA(Asn) + 5 L-Cysteinyl-tRNA(Cys) + 11 L-Glutaminyl-tRNA(Gln) + 16 Glycyl-tRNA(Gly) + 16 L-Histidyl-tRNA(His) + 17 L-Isoleucyl-tRNA(Ile) + 41 L-Leucyl-tRNA(Leu) + 27 L-Lysine-tRNA (Lys) + 11 L-Methionyl-tRNA (Met) + 19 L-Phenylalanyl-tRNA(Phe) + 21 L-Prolyl-tRNA(Pro) + 18 L-Seryl-tRNA(Ser) + 24 L-Threonyl-tRNA(Thr) + 3 L-Tryptophanyl-tRNA(Trp) + 18 L-Valyl-tRNA(Val) + 21 L-Aspartyl-tRNA(Asp) + 24 L-Glutamyl-tRNA(Glu) => 1454 H+ + 1454 Phosphate + 727 ADP + 727 GDP + 15 tRNA(Tyr) + 23 tRNA(Ala) + 24 tRNA(Arg) + 9 tRNA(Asn) + 5 tRNA(Cys) + 11 tRNA(Gln) + 16 tRNA(Gly) + 16 tRNA(His) + 17 tRNA(Ile) + 41 tRNA(Leu) + 27 tRNA(Lys) + 11 tRNA(Met) + 19 tRNA(Phe) + 21 tRNA(Pro) + 18 tRNA(Ser) + 24 tRNA(Thr) + 3 tRNA(Trp) + 18 tRNA(Val) + 21 tRNA(Asp) + 24 tRNA (Glu) + PAS_chr3_0408_peptide | cytoplasm | - | - | -
r_PAS_chr3_0409_peptide_translation | 3510 H2O + 1755 ATP + 1755 GTP + 16 L-Tyrosyl-tRNA(Tyr) + 55 L-Alanyl-tRNA(Ala) + 40 L-Arginyl-tRNA(Arg) + 39 L-Asparaginyl-tRNA(Asn) + 11 L-Cysteinyl-tRNA(Cys) + 21 L-Glutaminyl-tRNA(Gln) + 62 Glycyl-tRNA(Gly) + 20 L-Histidyl-tRNA(His) + 70 L-Isoleucyl-tRNA(Ile) + 87 L-Leucyl-tRNA(Leu) + 52 L-Lysine-tRNA (Lys) + 16 L-Methionyl-tRNA (Met) + 38 L-Phenylalanyl-tRNA(Phe) + 40 L-Prolyl-tRNA(Pro) + 75 L-Seryl-tRNA(Ser) + 58 L-Threonyl-tRNA(Thr) + 15 L-Tryptophanyl-tRNA(Trp) + 58 L-Valyl-tRNA(Val) + 38 L-Aspartyl-tRNA(Asp) + 66 L-Glutamyl-tRNA(Glu) => 3510 H+ + 3510 Phosphate + 1755 ADP + 1755 GDP + 16 tRNA(Tyr) + 55 tRNA(Ala) + 40 tRNA(Arg) + 39 tRNA(Asn) + 11 tRNA(Cys) + 21 tRNA(Gln) + 62 tRNA(Gly) + 20 tRNA(His) + 70 tRNA(Ile) + 87 tRNA(Leu) + 52 tRNA(Lys) + 16 tRNA(Met) + 38 tRNA(Phe) + 40 tRNA(Pro) + 75 tRNA(Ser) + 58 tRNA(Thr) + 15 tRNA(Trp) + 58 tRNA(Val) + 38 tRNA(Asp) + 66 tRNA (Glu) + PAS_chr3_0409_peptide | cytoplasm | - | - | -
r_PAS_chr3_0410_peptide_translation | 1742 H2O + 871 ATP + 871 GTP + 15 L-Tyrosyl-tRNA(Tyr) + 40 L-Alanyl-tRNA(Ala) + 16 L-Arginyl-tRNA(Arg) + 16 L-Asparaginyl-tRNA(Asn) + 7 L-Cysteinyl-tRNA(Cys) + 12 L-Glutaminyl-tRNA(Gln) + 36 Glycyl-tRNA(Gly) + 16 L-Histidyl-tRNA(His) + 33 L-Isoleucyl-tRNA(Ile) + 41 L-Leucyl-tRNA(Leu) + 26 L-Lysine-tRNA (Lys) + 7 L-Methionyl-tRNA (Met) + 11 L-Phenylalanyl-tRNA(Phe) + 25 L-Prolyl-tRNA(Pro) + 29 L-Seryl-tRNA(Ser) + 16 L-Threonyl-tRNA(Thr) + 3 L-Tryptophanyl-tRNA(Trp) + 34 L-Valyl-tRNA(Val) + 23 L-Aspartyl-tRNA(Asp) + 29 L-Glutamyl-tRNA(Glu) => 1742 H+ + 1742 Phosphate + 871 ADP + 871 GDP + 15 tRNA(Tyr) + 40 tRNA(Ala) + 16 tRNA(Arg) + 16 tRNA(Asn) + 7 tRNA(Cys) + 12 tRNA(Gln) + 36 tRNA(Gly) + 16 tRNA(His) + 33 tRNA(Ile) + 41 tRNA(Leu) + 26 tRNA(Lys) + 7 tRNA(Met) + 11 tRNA(Phe) + 25 tRNA(Pro) + 29 tRNA(Ser) + 16 tRNA(Thr) + 3 tRNA(Trp) + 34 tRNA(Val) + 23 tRNA(Asp) + 29 tRNA (Glu) + PAS_chr3_0410_peptide | cytoplasm | - | - | -